One subsystem of 1496.3077.PATRIC.KEGGprot.bhi (csbl/cdifficile_diet_interactions), a genome-scale metabolic model of an organism or community that the file does not name: 8 reactions and 27 genes.
The model file names no subsystems; reactions are grouped by the subsystem or pathway that their identifiers have in BiGG, VMH, KEGG or MetaCyc, so a group may be only a fragment of its pathway.
Identifiers like chy:CHY_0560 are KEGG genes, often of other species, which seem to stand in for this genome's matching genes.

reaction | equation | compartment | EC | gene rule | PMID
Hydrogen selenide:NADP+ oxidoreductase | Selenite + 3 NADPH + 4 H+ <-> Selenide + 3 H2O + 3 NADP | cytosol | 1.8.1.-, 1.8.1.9 | chy:CHY_0560 or mcht:MCHIJ_41150 or cdf:CD630_23560 or pdc:CDIF630_01876 or mkr:MKOR_10210 or cdf:CD630_21170 | -
Selenide,Water Dikinase | H2O + ATP + Selenide <-> Selenophosphate + Phosphate + AMP + H+ | cytosol | 2.7.9.3 | cdf:CD630_24960 | -
Selenocysteine synthase | L-Seryl-tRNA(Sec) + Selenophosphate <-> L-Selenocysteinyl-tRNA(Sec) + Phosphate + 2 H+ | cytosol | 2.9.1.1 | pdc:CDIF630_02742 or yfr:AW19_2793 | -
methaneselenol:NADP+ oxidoreductase | Methylselenic acid + 2 NADPH + 3 H+ <-> Methaneselenol + 2 H2O + 2 NADP | cytosol | 1.8.1.9 | chy:CHY_0560 or mcht:MCHIJ_41150 or cdf:CD630_23560 or pdc:CDIF630_01876 or mkr:MKOR_10210 or cdf:CD630_21170 | -
Selenomethionine methanethiol-lyase (deaminating) | Selenomethionine + H2O <-> Methaneselenol + NH3 + 2-Oxobutyrate | cytosol | 4.4.1.1, 4.4.1.11 | cbi:CLJ_B0032 or cdf:CD630_35770 | -
Selenocystathionine L-homocysteine-lyase (deaminating) | Selenocystathionine + H2O <-> Selenohomocysteine + NH3 + Pyruvate | cytosol | 4.4.1.8 | fmo:C4N19_07470 or cdf:CD630_27330 or fpe:Ferpe_0257 or cdf:CD630_34410 or cdc:CD196_1806 or cdf:CD630_24840 or cdf:CD630_26960 | -
5-methyltetrahydropteroyltri-L-glutamate:L-selenohomocysteine Se-methyltransferase | 5-Methyltetrahydropteroyltri-L-glutamate + Selenohomocysteine <-> Tetrahydropteroyltri-L-glutamate + Selenomethionine | cytosol | 2.1.1.13, 2.1.1.14 | eel:EUBELI_01383 or cdf:CD630_35960 | -
ATP:selenate adenylyltransferase | Selenate + ATP <-> PPi + Adenylylselenate | cytosol | 2.7.7.4 | cace:CACET_c13400 or siw:GH266_22410 or ebi:EbC_35320 or dvn:HQ394_03370 or echi:FKX85_05945 or age:AA314_06455 or azz:DEW08_13305 | -

Subsystem: Selenocompound metabolism